Inositol phosphate metabolism in Enterococcus faecalis TX0043
Subsystem of AGORA2 Enterococcus faecalis TX0043, a genome-scale metabolic model of Enterococcus faecalis TX0043, version 2.01. It holds 5 reactions and 7 genes.

1. ATP:1D-Myo-Inositol-1, 3, 4, 6-Tetrakisphosphate 5-Phosphotransferase (HMR_6568), EC 2.7.1.140
   ATP + myo-inositol 1,3,4,6-tetrakisphosphate(8-) -> ADP + H+ + myo-inositol 1,3,4,5,6-pentakisphosphate(10-)  (cytosol)
   Genes: HMPREF9503_RS09445 or HMPREF9503_RS06235 or WP_002357246.1 or HMPREF9503_RS06690 or WP_002363040.1

2. Myo-Inositol 1-Phosphatase (MI1PP), EC 3.1.3.25
   H2O + 1D-myo-inositol 1-phosphate(2-) -> myo-inositol + phosphate  (cytosol)
   Genes: HMPREF9503_RS12440

3. Myo-Inositol 3-Phosphatase (MI3PP), EC 3.1.3.25
   H2O + 1D-myo-inositol 3-phosphate(2-) -> myo-inositol + phosphate  (cytosol)
   Genes: HMPREF9503_RS12440

4. Myo-Inositol 4-Phosphatase (MI4PP), EC 3.1.3.25
   H2O + 1D-myo-inositol 4-phosphate(2-) -> myo-inositol + phosphate  (cytosol)
   Genes: HMPREF9503_RS12440

5. ATP:1-phosphatidyl-1D-myo-inositol-4-phosphate 5-phosphotransferase (PMIPPT)
   ATP + 1-phosphatidyl-1D-myo-inositol 4-phosphate(3-) <-> ADP + H+ + phosphatidylinositol 4,5-bisphosphate  (cytosol)
   Genes: WP_002357579.1